One subsystem of 1263758.3 (emmamglass/PATHGENN), a genome-scale metabolic model of Mycoplasmoides pneumoniae 51494: 5 reactions and 3 genes.
The model file names no subsystems; reactions are grouped by the subsystem or pathway that their identifiers have in BiGG, VMH, KEGG or MetaCyc, so a group may be only a fragment of its pathway.
Gene identifiers with a prefix, such as mpn:MPN483, appear to be sequence matches in KEGG and can belong to other species.

- 1,2-Diacyl-sn-glycerol + UDP-glucose ⇌ Glcbeta1->3acyl2Gro + UDP in the cytosol. UDPglucose:1,2-diacylglycerol 3-D-glucosyltransferase (EC 2.4.1.157, 2.4.1.336), encoded by mpn:MPN483.
- UDP-glucose + Glcbeta1->3acyl2Gro ⇌ Diglucosyl-diacylglycerol + UDP in the cytosol. Diglucosyl diacylglycerol synthase (EC 2.4.1.-, 2.4.1.315), encoded by mpn:MPN483.
- H2O + 1,2-Diacyl-sn-glycerol ⇌ Glyceride + Carboxylic acid + H+ in the cytosol. Diacylglycerol Acylhydrolase (EC 3.1.1.3, 3.1.1.79), encoded by uue:UUR10_0021.
- Triglyceride + H2O ⇌ 1,2-Diacyl-sn-glycerol + Fatty acid + H+ in the cytosol. Triacylglycerol acylhydrolase (EC 3.1.1.3), encoded by uue:UUR10_0021.
- Glycerol + ATP ⇌ ADP + H+ + Glycerol-3-phosphate in the cytosol. ATP:glycerol 3-phosphotransferase (EC 2.7.1.30), encoded by mpm:MPNA0500.

Subsystem: Glycerolipid metabolism